One subsystem of SRR9205843.asm1 (Gibbons-Lab/2021_microbiome_course_data), a genome-scale metabolic model of an organism or community that the file does not name: 9 reactions and 13 genes.
The model file names no subsystems; reactions are grouped by the subsystem or pathway that their identifiers have in BiGG, VMH, KEGG or MetaCyc, so a group may be only a fragment of its pathway.

1. Alanine racemase, EC 5.1.1.1
   L-Alanine ⇌ D-Alanine  (cytosol)
   Genes: k141_122_71 or k141_78_38
   Rhea 20249, 20250; KEGG R00401; MetaNetX MNXR95693

2. L-alanine transaminase, EC 2.6.1.2
   2-Oxoglutarate + L-Alanine ⇌ L-Glutamate + Pyruvate  (cytosol)
   Genes: k141_177_364 or k141_195_6 or k141_81_155
   Rhea 19453, 19454; KEGG R00258; MetaNetX MNXR95698

3. Aspartate transaminase, EC 2.6.1.1
   2-Oxoglutarate + L-Aspartate ⇌ L-Glutamate + Oxaloacetate  (cytosol)
   Genes: k141_160_342 or k141_177_364 or k141_195_6 or k141_81_155
   Rhea 21824, 21825; KEGG R00355; MetaNetX MNXR96079

4. L-asparaginase, EC 3.5.1.1, 3.5.1.38, 3.5.5.4
   L-Asparagine + H2O → L-Aspartate + Ammonium  (periplasm)
   Genes: k141_160_80 or k141_18_410
   Rhea 21016, 21017; KEGG R00485; MetaNetX MNXR96056

5. L-asparaginase, EC 3.5.1.1, 3.5.1.38, 3.5.5.4
   L-Asparagine + H2O → L-Aspartate + Ammonium  (cytosol)
   Genes: k141_160_80 or k141_18_410 or k141_58_78
   Rhea 21016, 21017; KEGG R00485; MetaNetX MNXR96056

6. Asparagine synthase (glutamine-hydrolysing), EC 6.3.5.4
   L-Aspartate + ATP + L-Glutamine + H2O → AMP + L-Asparagine + L-Glutamate + H+ + Diphosphate  (cytosol)
   Genes: k141_160_108 or k141_58_78
   Rhea 12228, 12229; KEGG R00578; MetaNetX MNXR96059

7. Asparagine synthetase, EC 6.3.1.1, 6.3.5.4
   L-Aspartate + ATP + Ammonium → AMP + L-Asparagine + H+ + Diphosphate  (cytosol)
   Genes: k141_160_108 or k141_169_196 or k141_18_410
   Rhea 11372, 11373; KEGG R00483; MetaNetX MNXR96060

8. L-aspartate oxidase, EC 1.4.3.16, 1.4.3.2
   L-Aspartate + H2O + O2 → Hydrogen peroxide + Ammonium + Oxaloacetate  (cytosol)
   Genes: k141_171_89
   Rhea 19025, 19026; KEGG R00357; MetaNetX MNXR96088

9. L-aspartase, EC 4.3.1.1
   L-Aspartate → Fumarate + Ammonium  (cytosol)
   Genes: k141_18_412
   Rhea 16601, 16602; KEGG R00490; MetaNetX MNXR96099

Genes: k141_122_71, k141_78_38, k141_177_364, k141_195_6, k141_81_155, k141_160_80, k141_18_410, k141_58_78, k141_160_108, k141_169_196, k141_171_89, k141_18_412, k141_160_342

Subsystem: Alanine and Aspartate Metabolism